One subsystem of SRR9206234.asm1 (Gibbons-Lab/2021_microbiome_course_data), a genome-scale metabolic model of an organism or community that the file does not name: 6 reactions and 6 genes.
The model file names no subsystems; reactions are grouped by the subsystem or pathway that their identifiers have in BiGG, VMH, KEGG or MetaCyc, so a group may be only a fragment of its pathway.

reaction | equation | compartment | EC | gene rule | PMID
Adenylate kinase (d form) | DAMP + DATP ⇌ 2 DADP | cytosol | - | k141_94_79 | -
3'-Phospho-5'-adenylyl sulfate 3'-phosphohydrolase | H2O + 3'-Phosphoadenylyl sulfate → Adenosine 5'-phosphosulfate + Phosphate | cytosol | 3.1.3.7 | k141_22_33 | -
Adenylate kinase | CMP + CTP ⇌ 2 CDP | cytosol | - | k141_94_79 | -
Adenylate kinase | CTP + DCMP ⇌ CDP + DCDP | cytosol | - | k141_94_79 | -
Nucleoside-diphosphatase (dUDP) | DUDP + H2O → DUMP + H+ + Phosphate | cytosol | 3.6.1.23 | k141_82_74 | -
Sulfate adenylyltransferase | ATP + H+ + Sulfate → Adenosine 5'-phosphosulfate + Diphosphate | cytosol | 2.7.7.4 | k141_22_35 or (k141_22_36 and k141_22_37) | -

Genes: k141_94_79, k141_22_33, k141_82_74, k141_22_35, k141_22_36, k141_22_37

Subsystem: Nucleotides